Vitamins and Cofactor Biosynthesis in an organism or community that the file does not name
Subsystem of SRR9220400.asm1 (Gibbons-Lab/2021_microbiome_course_data), a genome-scale metabolic model of an organism or community that the file does not name. It holds 7 reactions and 6 genes.
The model file names no subsystems; reactions are grouped by the subsystem or pathway that their identifiers have in BiGG, VMH, KEGG or MetaCyc, so a group may be only a fragment of its pathway.

- Adenosyl-cobyric acid + D-1-Aminopropan-2-ol O-phosphate + ATP => Adenosyl cobinamide phosphate + ADP + H+ + Phosphate in the cytosol. Adenosylcobinamide-phosphate synthase (EC 6.3.1.10), encoded by k141_130_383 or k141_88_20. Rhea 21896, 21897; KEGG R06529; MetaNetX MNXR95439.
- 4-Amino-5-hydroxymethyl-2-methylpyrimidine + CTP => 4-Amino-2-methyl-5-phosphomethylpyrimidine + CDP + H+ in the cytosol. Hydroxymethylpyrimidine kinase (CTP), encoded by k141_103_34. MetaNetX MNXR143165.
- 4-Amino-5-hydroxymethyl-2-methylpyrimidine + UTP => 4-Amino-2-methyl-5-phosphomethylpyrimidine + H+ + UDP in the cytosol. Hydroxymethylpyrimidine kinase (UTP), encoded by k141_103_34. MetaNetX MNXR143166.
- 4-Amino-5-hydroxymethyl-2-methylpyrimidine + GTP => 4-Amino-2-methyl-5-phosphomethylpyrimidine + GDP + H+ in the cytosol. Hydroxymethylpyrimidine kinase (GTP), encoded by k141_103_34. MetaNetX MNXR143167.
- Flavin adenine dinucleotide reduced + H+ + 5,10-Methylenetetrahydrofolate => 5-Methyltetrahydrofolate + Flavin adenine dinucleotide oxidized in the cytosol. 5,10-methylenetetrahydrofolate reductase (FADH2) (EC 1.7.99.5), encoded by k141_132_186. MetaNetX MNXR101753.
- D-4'-Phosphopantothenate + CTP + L-Cysteine => N-((R)-4-Phosphopantothenoyl)-L-cysteine + CDP + H+ + Phosphate in the cytosol. Phosphopantothenate-cysteine ligase (EC 6.3.2.5), encoded by k141_75_18. MetaNetX MNXR103118.
- 3 Menaquinone 8 + Protoporphyrinogen IX => 3 Menaquinol 8 + Protoporphyrin in the cytosol. Protoporphyrinogen oxidase (anaerobic, menaquinone), encoded by k141_144_1. Rhea 30575, 30576; MetaNetX MNXR103129.

Genes: k141_130_383, k141_88_20, k141_103_34, k141_132_186, k141_75_18, k141_144_1